Nucleotide interconversion in Salmonella enterica subsp enterica serovar Enteritidis str 629163
Subsystem of AGORA2 Salmonella enterica subsp enterica serovar Enteritidis str 629163, a genome-scale metabolic model of Salmonella enterica subsp enterica serovar Enteritidis str 629163, version 2.01. It holds 85 reactions and 68 genes.

1. 2,3-Cyclic UMP 3-nucleotidohydrolase (23PDE2), EC 3.1.4.16
   2,3-cyclic UMP(1-) + Water => 3-UMP(2-) + proton  (cytosol)
   Genes: WP_000589389.1 or SEEE9163_RS29655
   MetaNetX MNXR34

2. 2,3-Cyclic CMP 3-nucleotidohydrolase (23PDE4), EC 3.1.4.16
   2,3-Cyclic CMP + Water => 3-cmp + proton  (cytosol)
   Genes: WP_000589389.1 or SEEE9163_RS29655
   MetaNetX MNXR35

3. 2,3-Cyclic AMP 3-nucleotidohydrolase (23PDE7), EC 3.1.4.16
   2,3-Cyclic AMP + Water => 3-AMP(2-) + proton  (cytosol)
   Genes: SEEE9163_RS29655 or WP_000589389.1
   MetaNetX MNXR36

4. 2,3-Cyclic GMP 3-nucleotidohydrolase (23PDE9), EC 3.1.4.16
   2,3-Cyclic GMP + Water => 3-GMP + proton  (cytosol)
   Genes: WP_000589389.1 or SEEE9163_RS29655
   MetaNetX MNXR37

5. Adenylate Kinase (ADK1), EC 2.7.4.3
   AMP + ATP <=> 2 ADP  (cytosol)
   Genes: 891414.3.1597_17.peg
   Rhea 12976; KEGG R00127; MetaNetX MNXR95450

6. Adentylate Kinase (GTP) (ADK3), EC 2.7.4.10, 2.7.4.4
   AMP + GTP <=> ADP + GDP  (cytosol)
   Genes: 891414.3.1597_17.peg
   MetaNetX MNXR95452

7. Adenylate Cyclase (ADNCYC), EC 4.6.1.1
   ATP => 3,5-cyclic AMP(1-) + Diphosphate  (cytosol)
   Genes: (SEEE9163_RS24870 or WP_000281718.1 or SEEE9163_RS36315) or (SEEE9163_RS24870 or WP_000281718.1 or SEEE9163_RS36315)
   Rhea 15392; KEGG R00089; MetaNetX MNXR95444

8. 3, 5-Cyclic-Nucleotide Phosphodiesterase (PDE1), EC 3.1.4.17, 3.1.4.53
   3,5-cyclic AMP(1-) + Water => AMP + proton  (cytosol)
   Genes: SEEE9163_RS36225
   Rhea 25280; KEGG R00191; MetaNetX MNXR95886

9. ADPribose Diphosphatase (ADPRDP), EC 3.6.1.13
   ADPribose + Water => AMP + 2 proton + alpha-D-Ribose 5-phosphate  (cytosol)
   Genes: SEEE9163_RS36235
   MetaNetX MNXR95480

10. AMP nucleosidase (AMPN), EC 3.2.2.4
   AMP + Water => Adenine + alpha-D-Ribose 5-phosphate  (cytosol)
   Genes: WP_000428191.1 or SEEE9163_RS28210
   MetaNetX MNXR68363

11. Purine-Nucleoside Phosphorylase (Adenosine) (PUNP1), EC 2.4.2.1
   Adenosine + hydrogenphosphate <=> Adenine + alpha-D-Ribose 1-phosphate  (cytosol)
   Genes: SEEE9163_RS37680 or SEEE9163_RS25410 or (WP_000224865.1 or WP_001119748.1)
   Rhea 27645; KEGG R01561; MetaNetX MNXR103343

12. Purine-Nucleoside Phosphorylase (Xanthosine) (PUNP7), EC 2.4.2.-, 2.4.2.1
   hydrogenphosphate + xanthosine <=> alpha-D-Ribose 1-phosphate + Xanthine  (cytosol)
   Genes: SEEE9163_RS37680 or SEEE9163_RS25410 or (WP_001119748.1 or WP_000224865.1)
   Rhea 27641; KEGG R02297; MetaNetX MNXR103349

13. Ap4A hydrolase (AP4AH), EC 3.6.1.41
   P(1),P(4)-bis(5-adenosyl) tetraphosphate(4-) + Water => 2 ADP + 2 proton  (cytosol)
   Genes: SEEE9163_RS33580
   MetaNetX MNXR734

14. 3, 5-Bisphosphate Nucleotidase (BPNT), EC 3.1.3.7, 3.1.3.97
   Water + adenosine 3,5-bismonophosphate(4-) => AMP + hydrogenphosphate  (cytosol)
   Genes: SEEE9163_RS29650 or WP_001241922.1
   Rhea 10043; KEGG R00188; MetaNetX MNXR96321

15. 3,5-Cyclic-nucleotide 5-nucleotidohydrolase (CNNH)
   3,5-Cyclic nucleotide + Water <=> Nucleoside 5-phosphate  (cytosol)
   Genes: SEEE9163_RS36225

16. ATPcytidine 5-Phosphotransferase (CYTDK1), EC 2.7.1.213, 2.7.1.48
   ATP + Cytidine => ADP + CMP + proton  (cytosol)
   Genes: SEEE9163_RS28775 or WP_000132082.1 or (SEEE9163_RS35190 or WP_000806786.1)
   Rhea 24677; KEGG R00513; MetaNetX MNXR97041

17. cytidine kinase (GTP) (CYTDK2), EC 2.7.1.213, 2.7.1.48
   Cytidine + GTP => CMP + GDP + proton  (cytosol)
   Genes: SEEE9163_RS28775 or WP_000132082.1 or (SEEE9163_RS35190 or WP_000806786.1)
   Rhea 28165; KEGG R00517; MetaNetX MNXR97042

18. Cytidylate Kinase (CMP) (CYTK1), EC 2.7.4.14, 2.7.4.25
   ATP + CMP <=> ADP + CDP  (cytosol)
   Genes: SEEE9163_RS42295 or WP_000125007.1
   Rhea 11603; KEGG R00512; MetaNetX MNXR97047

19. adenylate kinase (CTP) (ADK5)
   AMP + CTP <=> ADP + CDP  (cytosol)
   Genes: 891414.3.1597_17.peg

20. Nucleoside-Diphosphate Kinase (ATP:CDP) (NDPK3), EC 2.7.4.6
   ATP + CDP <=> ADP + CTP  (cytosol)
   Genes: SEEE9163_RS25920 or WP_000963846.1
   Rhea 25240; KEGG R00570; MetaNetX MNXR101936

21. dCTP deaminase (DCTPD2), EC 3.5.4.13
   CTP + Water + proton => Ammonium + UTP  (cytosol)
   Genes: SEEE9163_RS28770 or WP_001234783.1
   MetaNetX MNXR82167

22. CTP Synthase (NH3) (CTPS1), EC 6.3.4.2
   ATP + Ammonium + UTP => ADP + CTP + 2 proton + hydrogenphosphate  (cytosol)
   Genes: SEEE9163_RS35045 or (WP_000207646.1 or SEEE9163_RS36725)
   Rhea 16600; KEGG R00571; MetaNetX MNXR96944

23. ribonucleoside-triphosphate reductase (CTP) (RNTR3), EC 1.17.4.2
   CTP + Reduced thioredoxin => dCTP + Water + Oxidized thioredoxin  (cytosol)
   Genes: SEEE9163_RS29510
   KEGG R02022; MetaNetX MNXR104076

24. adenylate kinase (dCTP) (ADK8)
   AMP + dCTP <=> ADP + dCDP  (cytosol)
   Genes: 891414.3.1597_17.peg

25. Cytidylate Kinase (dCMP) (CYTK2), EC 2.7.4.13, 2.7.4.14, 2.7.4.25
   ATP + dCMP <=> ADP + dCDP  (cytosol)
   Genes: WP_000125007.1 or SEEE9163_RS42295
   Rhea 25097; KEGG R01665; MetaNetX MNXR97053

26. Nucleoside-Diphosphate Kinase (ATP:dCDP) (NDPK7), EC 2.7.4.6
   ATP + dCDP <=> ADP + dCTP  (cytosol)
   Genes: SEEE9163_RS25920 or WP_000963846.1
   Rhea 27681; KEGG R02326; MetaNetX MNXR101939

27. dCTP deaminase (DCTPD), EC 3.5.4.13
   dCTP + Water + proton => dUTP + Ammonium  (cytosol)
   Genes: SEEE9163_RS28770 or WP_001234783.1
   Rhea 22683; KEGG R02325; MetaNetX MNXR97201

28. adenylate kinase (dUTP) (ADK11)
   AMP + dUTP <=> ADP + dUDP  (cytosol)
   Genes: 891414.3.1597_17.peg

29. Nucleoside-Diphosphate Kinase (ATP:dUDP) (NDPK6), EC 2.7.4.6
   ATP + dUDP <=> ADP + dUTP  (cytosol)
   Genes: SEEE9163_RS25920 or WP_000963846.1
   Rhea 28585; KEGG R02331; MetaNetX MNXR101938

30. ATP:dUMP Phosphotransferase (URIDK3), EC 3.2.1.18
   ATP + dUMP <=> ADP + dUDP  (cytosol)
   Genes: SEEE9163_RS27700 or WP_000046966.1
   MetaNetX MNXR70065

31. UTPcytidine 5-phosphotransferase (CYTDK4), EC 2.7.1.48
   Cytidine + UTP => CMP + proton + UDP  (cytosol)
   Genes: SEEE9163_RS28775 or WP_000132082.1 or (SEEE9163_RS35190 or WP_000806786.1)
   MetaNetX MNXR73672

32. Nucleoside-Diphosphate Kinase (ATP:UDP) (NDPK2), EC 2.7.4.6
   ATP + UDP <=> ADP + UTP  (cytosol)
   Genes: 891414.3.350_16.peg
   Rhea 25101; KEGG R00156; MetaNetX MNXR101935

33. ribonucleoside-triphosphate reductase (UTP) (RNTR4), EC 1.17.4.2
   Reduced thioredoxin + UTP => dUTP + Water + Oxidized thioredoxin  (cytosol)
   Genes: SEEE9163_RS29510
   KEGG R02023; MetaNetX MNXR104079

34. Uridine triphosphate:AMP phosphotransferase (UTPATPT), EC 2.7.4.10
   AMP + UTP <=> ADP + UDP  (cytosol)
   Genes: 891414.3.1597_17.peg
   MetaNetX MNXR73615

35. Ribonucleoside-Diphosphate Reductase (CDP) (RNDR3), EC 1.17.4.1
   CDP + Reduced thioredoxin => dCDP + Water + Oxidized thioredoxin  (cytosol)
   Genes: SEEE9163_RS39665 or (SEEE9163_RS42460 and SEEE9163_RS42455 and SEEE9163_RS42465) or SEEE9163_RS39660
   KEGG R02024; MetaNetX MNXR104064

36. Deoxyguanylate Kinase (dGMP:ATP) (DGK1), EC 2.7.4.12, 2.7.4.13, 2.7.4.8
   ATP + dGMP <=> ADP + dGDP  (cytosol)
   Genes: (SEEE9163_RS27700 or WP_000046966.1) or (SEEE9163_RS27700 or WP_000046966.1)
   Rhea 12700; KEGG R02090; MetaNetX MNXR97320

37. adenylate kinase (dGTP) (ADK9)
   AMP + dGTP <=> ADP + dGDP  (cytosol)
   Genes: 891414.3.1597_17.peg

38. Nucleoside-Diphosphate Kinase (ATP:dGDP) (NDPK5), EC 2.7.4.6
   ATP + dGDP <=> ADP + dGTP  (cytosol)
   Genes: SEEE9163_RS25920 or WP_000963846.1
   Rhea 27693; KEGG R01857; MetaNetX MNXR96118

39. Nucleoside triphosphate tripolyhydrolase (NTPTP1), EC 3.1.5.1
   dGTP + Water => Deoxyguanosine + triphosphate(5-)  (cytosol)
   Genes: WP_000146451.1
   MetaNetX MNXR69563

40. adenylate kinase (Inorganic triphosphate) (ADK2), EC 2.7.4.3
   AMP + triphosphate(5-) <=> ADP + Diphosphate  (cytosol)
   Genes: WP_001220237.1 or SEEE9163_RS31730
   MetaNetX MNXR480

41. Deoxyuridine Kinase (ATP:Deoxyuridine) (DURIK1), EC 2.7.1.145, 2.7.1.21
   ATP + Deoxyuridine => ADP + dUMP + proton  (cytosol)
   Genes: (WP_000068095.1 or SEEE9163_RS27375) or WP_001173663.1
   Rhea 28209; KEGG R02099; MetaNetX MNXR97817

42. Thymidylate Synthase (TMDS), EC 2.1.1.45
   dUMP + 5,10-Methylenetetrahydrofolate => 7,8-Dihydrofolate + dTMP  (cytosol)
   Genes: 891414.3.2369_20.peg
   KEGG R02101; MetaNetX MNXR104889

43. DTMP Kinase (DTMPK), EC 2.7.4.12, 2.7.4.13, 2.7.4.9
   ATP + dTMP => ADP + dTDP  (cytosol)
   Genes: SEEE9163_RS44460 or WP_000535396.1
   Rhea 13520; KEGG R02094; MetaNetX MNXR97804

44. adenylate kinase (dTTP) (ADK10)
   AMP + dTTP <=> ADP + dTDP  (cytosol)
   Genes: 891414.3.1597_17.peg

45. Nucleoside-Diphosphate Kinase (ATP:dTDP) (NDPK4), EC 2.7.4.6
   ATP + dTDP <=> ADP + dTTP  (cytosol)
   Genes: SEEE9163_RS25920 or WP_000963846.1
   Rhea 27685; KEGG R02093; MetaNetX MNXR101937

46. Deoxyuridine Phosphorylase (DURIPP), EC 2.4.2.1, 2.4.2.2, 2.4.2.3, 2.4.2.4
   Deoxyuridine + hydrogenphosphate <=> 2-Deoxy-D-ribose 1-phosphate + uracil  (cytosol)
   Genes: SEEE9163_RS37680 or (WP_000224865.1 or WP_001119748.1)
   Rhea 22827; KEGG R02484; MetaNetX MNXR97818

47. guanosine-5-triphosphate,3-diphosphate diphosphatase (GTPDPDP), EC 3.6.1.40
   Guanosine 3-diphosphate 5-triphosphate + Water => proton + hydrogenphosphate + Guanosine 3,5-bis(diphosphate)  (cytosol)
   Genes: WP_001089447.1 or SEEE9163_RS24745
   MetaNetX MNXR69191

48. guanosine-3,5-bis(diphosphate) 3-diphosphatase (PPGPPDP), EC 3.1.7.2
   Water + Guanosine 3,5-bis(diphosphate) => GDP + Diphosphate  (cytosol)
   Genes: SEEE9163_RS35090 or SEEE9163_RS27710
   MetaNetX MNXR69771

49. Inosine hydrolase (INSH), EC 3.2.2.8
   Water + Inosine => Hypoxanthine + D-ribose  (cytosol)
   Genes: SEEE9163_RS38060
   MetaNetX MNXR69281

50. Nucleoside-Diphosphate Kinase (ATP:GDP) (NDPK1), EC 2.7.4.6
   ATP + GDP <=> ADP + GTP  (cytosol)
   Genes: SEEE9163_RS25920 or WP_000963846.1
   Rhea 27689; KEGG R00330; MetaNetX MNXR96119

51. Nucleoside-Diphosphate Kinase (ATP:DIDP) (NDPK10), EC 2.7.4.6
   ATP + dIDP <=> ADP + dITP(4-)  (cytosol)
   Genes: WP_000963846.1
   Rhea 30942; KEGG R03530; MetaNetX MNXR101934

52. ATP:nucleoside-phosphate phosphotransferase (NPPH)
   ATP + Nucleoside phosphate <=> ADP + Nucleoside diphosphate  (cytosol)
   Genes: WP_000046966.1 or SEEE9163_RS27700

53. 5-Nucleotidase (dAMP) (NTD6), EC 3.1.3.5, 3.1.3.89
   dAMP(2-) + Water => 2-deoxyadenosine + hydrogenphosphate  (cytosol)
   Genes: SEEE9163_RS32755 or SEEE9163_RS37970
   Rhea 29374; KEGG R02088; MetaNetX MNXR102036

54. Deoxyadenosine Deaminase (DADA), EC 3.5.4.4
   2-deoxyadenosine + Water + proton => Deoxyinosine + Ammonium  (cytosol)
   Genes: WP_000565571.1 or SEEE9163_RS45770
   Rhea 28193; KEGG R02556; MetaNetX MNXR97076

55. 5-Nucleotidase (AMP) (NTD7), EC 3.1.3.5
   AMP + Water => Adenosine + hydrogenphosphate  (cytosol)
   Genes: SEEE9163_RS37970 or SEEE9163_RS32755
   Rhea 29378; KEGG R00183; MetaNetX MNXR102037

56. Adenosine Kinase (ADNK1), EC 2.7.1.20, 2.7.1.74
   Adenosine + ATP => ADP + AMP + proton  (cytosol)
   Genes: WP_001270913.1 or SEEE9163_RS33855
   Rhea 20827; KEGG R00185; MetaNetX MNXR95456

57. 5-Nucleotidase (dGMP) (NTD8), EC 3.1.3.5, 3.1.3.89
   dGMP + Water => Deoxyguanosine + hydrogenphosphate  (cytosol)
   Genes: SEEE9163_RS32755 or SEEE9163_RS37970
   Rhea 29382; KEGG R01968; MetaNetX MNXR102038

58. 3, 5-Cyclic-Nucleotide Phosphodiesterase (PDE4), EC 3.1.4.17, 3.1.4.35
   3,5-cyclic GMP(1-) + Water => GMP + proton  (cytosol)
   Genes: SEEE9163_RS36225
   Rhea 16960; KEGG R01234; MetaNetX MNXR100078

59. Guanylate Kinase (GMP:ATP) (GK1), EC 2.7.4.8
   ATP + GMP <=> ADP + GDP  (cytosol)
   Genes: (WP_000046966.1 or SEEE9163_RS27700) or (WP_000046966.1 or SEEE9163_RS27700)
   Rhea 20783; KEGG R00332; MetaNetX MNXR100144

60. guanylate kinase (GMPdATP) (GK2), EC 2.7.4.8
   dATP + GMP <=> dADP + GDP  (cytosol)
   Genes: WP_000046966.1 or SEEE9163_RS27700
   MetaNetX MNXR69139

61. adenylate kinase (dATP) (ADK7)
   AMP + dATP <=> ADP + dADP  (cytosol)
   Genes: 891414.3.1597_17.peg

62. Nucleoside-Diphosphate Kinase (ATP:dADP) (NDPK8), EC 2.7.4.6
   ATP + dADP <=> ADP + dATP  (cytosol)
   Genes: SEEE9163_RS25920 or WP_000963846.1
   Rhea 27677; KEGG R01137; MetaNetX MNXR101940

63. ATP:AMP Phosphotransferase Ec:2.7.4.11 (r0345)
   ATP + dAMP(2-) <=> ADP + dADP  (cytosol)
   Genes: WP_001220237.1 or SEEE9163_RS31730
   MetaNetX MNXR68634

64. GMP Reductase (GMPR), EC 1.7.1.7
   GMP + 2 proton + Nicotinamide adenine dinucleotide phosphate - reduced => IMP + Nicotinamide adenine dinucleotide phosphate + Ammonium  (cytosol)
   Genes: 891414.3.2058.peg
   Rhea 17188; KEGG R01134; MetaNetX MNXR100382

65. Adenylosuccinate Synthase (ADSS), EC 6.3.4.4
   L-aspartate + GTP + IMP => N6-(1,2-Dicarboxyethyl)-AMP + GDP + 2 proton + hydrogenphosphate  (cytosol)
   Genes: 891414.3.1196.peg
   Rhea 15756; KEGG R01135; MetaNetX MNXR95495

66. IMP Dehydrogenase (IMPD), EC 1.1.1.205
   Water + IMP + Nicotinamide adenine dinucleotide => proton + Nicotinamide adenine dinucleotide - reduced + Xanthosine 5-phosphate  (cytosol)
   Genes: 891414.3.331_19.peg
   Rhea 11711; KEGG R01130; MetaNetX MNXR100830

67. GMP Synthase (GMPS2), EC 6.3.5.2
   ATP + L-glutamine + Water + Xanthosine 5-phosphate => AMP + L-glutamate + GMP + 2 proton + Diphosphate  (cytosol)
   Genes: 891414.3.332_17.peg
   Rhea 11683; KEGG R01231; MetaNetX MNXR100384

68. 5-Nucleotidase (GMP) (NTD9), EC 3.1.3.5
   GMP + Water => Guanosine + hydrogenphosphate  (cytosol)
   Genes: SEEE9163_RS37970 or SEEE9163_RS32755
   Rhea 27717; KEGG R01227; MetaNetX MNXR100381

69. Guanosine ribohydrolase (GNNUC), EC 3.2.2.1
   Guanosine + Water => Guanine + D-ribose  (cytosol)
   Genes: SEEE9163_RS38060
   MetaNetX MNXR69180

70. guanosine kinase (GSNK), EC 2.7.1.73
   ATP + Guanosine => ADP + GMP + proton  (cytosol)
   Genes: SEEE9163_RS31745
   MetaNetX MNXR2817

71. Guanosine Aminohydrolase (r1384), EC 3.5.4.15
   Guanosine + Water + proton <=> Ammonium + xanthosine  (cytosol)
   Genes: SEEE9163_RS28550
   KEGG R02145; MetaNetX MNXR105466

72. Xanthosine hydrolase (XTSNH), EC 3.2.2.8
   Water + xanthosine => D-ribose + Xanthine  (cytosol)
   Genes: SEEE9163_RS38060
   MetaNetX MNXR70077

73. 5-Nucleotidase (XMP) (NTD10), EC 3.1.3.5
   Water + Xanthosine 5-phosphate => hydrogenphosphate + xanthosine  (cytosol)
   Genes: SEEE9163_RS32755 or SEEE9163_RS37970
   Rhea 28533; KEGG R02719; MetaNetX MNXR102029

74. Ribonucleoside-Diphosphate Reductase (ADP) (RNDR1), EC 1.17.4.1
   ADP + Reduced thioredoxin => dADP + Water + Oxidized thioredoxin  (cytosol)
   Genes: SEEE9163_RS39665 or (SEEE9163_RS42460 and SEEE9163_RS42455 and SEEE9163_RS42465) or SEEE9163_RS39660
   KEGG R02017; MetaNetX MNXR104060

75. Ribonucleoside-Diphosphate Reductase (GDP) (RNDR2), EC 1.17.4.1
   GDP + Reduced thioredoxin => dGDP + Water + Oxidized thioredoxin  (cytosol)
   Genes: SEEE9163_RS39665 or (SEEE9163_RS42460 and SEEE9163_RS42455 and SEEE9163_RS42465) or SEEE9163_RS39660
   KEGG R02019; MetaNetX MNXR104062

76. Ribonucleoside-Diphosphate Reductase (UDP) (RNDR4), EC 1.17.4.1
   Reduced thioredoxin + UDP => dUDP + Water + Oxidized thioredoxin  (cytosol)
   Genes: SEEE9163_RS39665 or (SEEE9163_RS42465 and SEEE9163_RS42455 and SEEE9163_RS42460) or SEEE9163_RS39660
   KEGG R02018; MetaNetX MNXR104066

77. ribonucleoside-triphosphate reductase (ATP) (RNTR1), EC 1.17.4.2
   ATP + Reduced thioredoxin => dATP + Water + Oxidized thioredoxin  (cytosol)
   Genes: SEEE9163_RS29510
   KEGG R02014; MetaNetX MNXR104070

78. ribonucleoside-triphosphate reductase (GTP) (RNTR2), EC 1.17.4.2
   GTP + Reduced thioredoxin => dGTP + Water + Oxidized thioredoxin  (cytosol)
   Genes: SEEE9163_RS29510
   KEGG R02020; MetaNetX MNXR104073

79. Sulfate Adenylyltransferase (SADT), EC 2.7.7.4
   ATP + proton + sulfate => 5-adenylyl sulfate(2-) + Diphosphate  (cytosol)
   Genes: 891414.3.2289_9.peg or 891414.3.2290_10.peg
   KEGG R00529; MetaNetX MNXR104240

80. Adenylyl-Sulfate Kinase (ADSK), EC 2.7.1.25
   5-adenylyl sulfate(2-) + ATP => ADP + proton + Phosphoadenosine phosphosulfate  (cytosol)
   Genes: 891414.3.2288.peg
   Rhea 24155; KEGG R00509; MetaNetX MNXR95159

81. 3, 5-Bisphosphate Nucleotidase (Paps) (BPNT2), EC 3.1.3.7
   Water + Phosphoadenosine phosphosulfate => 5-adenylyl sulfate(2-) + hydrogenphosphate  (cytosol)
   Genes: WP_001241922.1
   KEGG R00508; MetaNetX MNXR96322

82. Thymidine Kinase (ATP:Thymidine) (TMDK1), EC 2.7.1.145, 2.7.1.21
   ATP + Thymidine => ADP + dTMP + proton  (cytosol)
   Genes: (WP_000068095.1 or SEEE9163_RS27375) or WP_001173663.1
   KEGG R01567; MetaNetX MNXR104885

83. UMP Kinase (UMPK), EC 2.7.4.14, 2.7.4.22, 2.7.4.4
   ATP + UMP <=> ADP + UDP  (cytosol)
   Genes: (WP_001220237.1 or SEEE9163_RS31730) or (WP_000046966.1 or SEEE9163_RS27700)
   KEGG R00158; MetaNetX MNXR105118

84. ITPcytidine 5-phosphotransferase (CYTDK3), EC 2.7.4.14
   Cytidine + ITP(3-) => CMP + proton + IDP(3-)  (cytosol)
   Genes: (WP_000125007.1 or SEEE9163_RS42295) or (SEEE9163_RS35190 or WP_000806786.1)
   MetaNetX MNXR73711

85. Nucleoside-Diphosphate Kinase (ATP:IDP) (NDPK9), EC 2.7.4.6
   ATP + IDP(3-) <=> ADP + ITP(3-)  (cytosol)
   Genes: SEEE9163_RS25920 or WP_000963846.1
   Rhea 30350; KEGG R00722; MetaNetX MNXR101941

Genes: WP_000589389.1, SEEE9163_RS29655, 891414.3.1597_17.peg, WP_001220237.1, SEEE9163_RS31730, SEEE9163_RS24870, WP_000281718.1, SEEE9163_RS36315, WP_001270913.1, SEEE9163_RS33855, SEEE9163_RS36235, 891414.3.2288.peg, 891414.3.1196.peg, WP_000428191.1, SEEE9163_RS28210, SEEE9163_RS33580, SEEE9163_RS29650, WP_001241922.1, SEEE9163_RS36225, SEEE9163_RS35045, WP_000207646.1, SEEE9163_RS36725, SEEE9163_RS28775, WP_000132082.1, SEEE9163_RS35190, WP_000806786.1, WP_000125007.1, SEEE9163_RS42295, WP_000565571.1, SEEE9163_RS45770, SEEE9163_RS28770, WP_001234783.1, SEEE9163_RS27700, WP_000046966.1, SEEE9163_RS44460, WP_000535396.1, WP_000068095.1, SEEE9163_RS27375, WP_001173663.1, SEEE9163_RS37680, WP_000224865.1, WP_001119748.1, 891414.3.2058.peg, 891414.3.332_17.peg, SEEE9163_RS38060, SEEE9163_RS31745, WP_001089447.1, SEEE9163_RS24745, 891414.3.331_19.peg, SEEE9163_RS25920, WP_000963846.1, 891414.3.350_16.peg, SEEE9163_RS32755, SEEE9163_RS37970, WP_000146451.1, SEEE9163_RS35090, SEEE9163_RS27710, SEEE9163_RS25410, SEEE9163_RS39665, SEEE9163_RS42460, SEEE9163_RS42455, SEEE9163_RS42465, SEEE9163_RS39660, SEEE9163_RS29510, 891414.3.2289_9.peg, 891414.3.2290_10.peg, 891414.3.2369_20.peg, SEEE9163_RS28550